L-asparagine biosynthesis III (tRNA-dependent) in an organism or community that the file does not name
Subsystem of filtered-Reactions.tbl (DriesClose/Validation-PaRMMoSaHN), a genome-scale metabolic model of an organism or community that the file does not name. It holds 5 reactions and 7 genes.

- H2O + L-Glutamine → L-Glutamate + NH3 in the cytosol. L-Glutamine amidohydrolase (EC 3.5.1.38, 3.5.1.2), encoded by EABAIN_06415 and EABAIN_07905.
- H2O + D-Glutamine → NH3 + D-Glutamate in the cytosol. D-Glutamine amidohydrolase (EC 3.5.1.38, 3.5.1.2), encoded by EABAIN_06415 and EABAIN_07905.
- ATP + L-Aspartate + tRNA(Asp) ⇌ PPi + H+ + AMP + L-Aspartyl-tRNA(Asp) in the cytosol. L-Aspartate:tRNA(Asp) ligase (AMP-forming) (EC 6.1.1.23), encoded by EABAIN_10000 or EABAIN_10930.
- ATP + L-Aspartate + tRNA(Asn) → PPi + H+ + AMP + Asp-tRNA(Asn) in the cytosol. L-Aspartate:tRNAAsn ligase (AMP-forming) (EC 6.1.1.23), encoded by EABAIN_10000 or EABAIN_10930.
- 2 H2O + ATP + L-Glutamine + Asp-tRNA(Asn) → Phosphate + 2 H+ + ADP + L-Glutamate + L-Asparagine + tRNA(Asn) in the cytosol. asparaginyl-tRNA synthase (glutamine-hydrolysing) (EC 6.3.5.6), encoded by (EABAIN_00990 or EABAIN_01010) and EABAIN_01000.

Genes: EABAIN_06415, EABAIN_07905, EABAIN_10000, EABAIN_10930, EABAIN_00990, EABAIN_01010, EABAIN_01000